Organism: Homo sapiens
Category: Metabolic

## Description
A triglyceride (TG, triacylglycerol, TAG, or triacylglyceride) is an ester derived from glycerol and three fatty acids. Triglycerides are the main constituents of body fat in humans and other animals, as well as vegetable fat. They are also present in the blood to enable the bidirectional transference of adipose fat and blood glucose from the liver, and are a major component of human skin oils. (Wikipedia) De novo biosynthesis of triglycerides is also known as the phosphatidic acid pathway, and it is mainly associated with the liver and adipose tissue. All membrane-localized enzymes are coloured dark green in the image. First, dihydroxyacetone phosphate (or glycerone phosphate) from glycolysis is used by the cytosolic enzyme glycerol-3-phosphate dehydrogenase [NAD(+)] to synthesize sn-glycerol 3-phosphate. Second, the mitochondrial outer membrane enzyme glycerol-3-phosphate acyltransferase esterifies an acyl-group to the sn-1 position of sn-glycerol 3-phosphate to form 1-acyl-sn-glycerol 3-phosphate (lysophosphatidic acid or LPA). The next three steps are localized to the endoplasmic reticulum membrane. The enzyme 1-acyl-sn-glycerol-3-phosphate acyltransferase converts LPA into phosphatidic acid (1,2-diacyl-sn-glycerol 3-phosphate) by esterifying an acyl-group to the sn-2 position of the glycerol backbone. Next, magnesium-dependent phosphatidate phosphatase catalyzes the conversion of phosphatidic acid into diacylglycerol. Last, the enzyme diacylglycerol O-acyltransferase synthesizes triacylglycerol from diacylglycerol and a fatty acyl-CoA.

## Reactions and transport
1. NADH + Dihydroxyacetone phosphate + Hydrogen Ion => NAD + Glycerol 3-phosphate; enzyme: Glycerol-3-phosphate dehydrogenase [NAD(+)], cytoplasmic (GPD1)
2. Nervonoyl-CoA + Glycerol 3-phosphate => Coenzyme A + LPA(24:1(15Z)/0:0); enzyme: Glycerol-3-phosphate acyltransferase 1, mitochondrial (GPAM)
3. LPA(24:1(15Z)/0:0) + Eicosatetraenoyl-CoA => Coenzyme A + PA(24:1(15Z)/20:4(8Z,11Z,14Z,17Z)); enzyme: 1-acyl-sn-glycerol-3-phosphate acyltransferase alpha (AGPAT1)
4. Water + PA(24:1(15Z)/20:4(8Z,11Z,14Z,17Z)) => Phosphate + DG(24:1(15Z)/20:4(8Z,11Z,14Z,17Z)/0:0); enzyme: Phosphatidate phosphatase LPIN1 (LPIN1)
5. DG(24:1(15Z)/20:4(8Z,11Z,14Z,17Z)/0:0) + Stearidonoyl-CoA => Coenzyme A + TG(24:1(15Z)/20:4(8Z,11Z,14Z,17Z)/18:4(6Z,9Z,12Z,15Z)); enzyme: Diacylglycerol O-acyltransferase 1 (DGAT1)

## Linked pathways
Glycolysis via Dihydroxyacetone phosphate

## Proteins
Glycerol-3-phosphate acyltransferase 1, mitochondrial (GPAM, Q9HCL2); Glycerol-3-phosphate dehydrogenase [NAD(+)], cytoplasmic (GPD1, P21695); 1-acyl-sn-glycerol-3-phosphate acyltransferase alpha (AGPAT1, Q99943); Diacylglycerol O-acyltransferase 1 (DGAT1, O75907); Phosphatidate phosphatase LPIN1 (LPIN1, Q14693)

## Metabolites
Coenzyme A; DG(24:1(15Z)/20:4(8Z,11Z,14Z,17Z)/0:0); Dihydroxyacetone phosphate; Eicosatetraenoyl-CoA; Glycerol 3-phosphate; Hydrogen Ion; LPA(24:1(15Z)/0:0); NAD; NADH; Nervonoyl-CoA; PA(24:1(15Z)/20:4(8Z,11Z,14Z,17Z)); Phosphate; Stearidonoyl-CoA; TG(24:1(15Z)/20:4(8Z,11Z,14Z,17Z)/18:4(6Z,9Z,12Z,15Z)); Water

## References
PMID 18238778, PMID 21873652, PMID 16214399, PMID 8944226, PMID 24549054, PMID 7772607, PMID 14702039, PMID 17974005

Pathway: De Novo Triacylglycerol Biosynthesis TG(24:1(15Z)/20:4(8Z,11Z,14Z,17Z)/18:4(6Z,9Z,12Z,15Z)) (SMP0024084, PW024959)